# 2-Oxocarboxylic acid metabolism - Acidihalobacter prosperus
KEGG pathway aprs01210
Organism: Acidihalobacter prosperus (Prokaryotes > Bacteria > other Gammaproteobacteria > Acidihalobacter)
Derived from the reference map by orthology, which does not show that the pathway is active here.
Class: Pathway map

2-Oxocarboxylic acids, also called 2-oxo acids and alpha-keto acids, are the most elementary set of metabolites that includes pyruvate (2-oxopropanoate), 2-oxobutanoate, oxaloacetate (2-oxosuccinate) and 2-oxoglutarate. This diagram illustrates the architecture of chain extension and modification reaction modules for 2-oxocarboxylic acids. The chain extension module RM001 is a tricarboxylic pathway where acetyl-CoA derived carbon is used to extend the chain length by one. The chain modification modules RM002 (including RM032) and RM033, together with a reductive amination step (RC00006 or RC00036), generate basic and branched-chain amino acids, respectively. The modification module RM030 is used in the biosynthesis of glucosinolates, a class of plant secondary metabolites, for conversion to oxime followed by addition of thio-glucose moiety. Furthermore, the chain extension from 2-oxoadipate to 2-oxosuberate is followed by coenzyme B biosynthesis in methonogenic archaea.

## Valine/isoleucine biosynthesis, pyruvate => valine / 2-oxobutanoate => isoleucine (module M00019, complete in this genome)
1. Pyruvate => (S)-2-Acetolactate. (S)-2-Acetolactate + CO2 <=> 2 Pyruvate (R00226, EC 2.2.1.6). Catalysed by acetolactate synthase I/II/III large subunit: BI364_03110, BI364_10935; acetolactate synthase I/III small subunit: BI364_10930.
2. (S)-2-Acetolactate <=> 3-Hydroxy-3-methyl-2-oxobutanoic acid (R05071, EC 1.1.1.86). Catalysed by ketol-acid reductoisomerase: BI364_10925.
3. 3-Hydroxy-3-methyl-2-oxobutanoic acid => (R)-2,3-Dihydroxy-3-methylbutanoate. (R)-2,3-Dihydroxy-3-methylbutanoate + NADP+ <=> 3-Hydroxy-3-methyl-2-oxobutanoic acid + NADPH + H+ (R04440, EC 1.1.1.86). Catalysed by ketol-acid reductoisomerase: BI364_10925.
Alternative to steps 2-3: (S)-2-Acetolactate => (R)-2,3-Dihydroxy-3-methylbutanoate. (R)-2,3-Dihydroxy-3-methylbutanoate + NADP+ <=> (S)-2-Acetolactate + NADPH + H+ (R04439, EC 1.1.1.86). Catalysed by ketol-acid reductoisomerase: BI364_10925.
4. (R)-2,3-Dihydroxy-3-methylbutanoate => 3-Methyl-2-oxobutanoic acid. (R)-2,3-Dihydroxy-3-methylbutanoate <=> 3-Methyl-2-oxobutanoic acid + H2O (R04441, EC 4.2.1.9). Catalysed by dihydroxy-acid dehydratase: BI364_04410.
5. 3-Methyl-2-oxobutanoic acid <=> L-Valine. L-Valine + 2-Oxoglutarate <=> 3-Methyl-2-oxobutanoic acid + L-Glutamate (R01214, EC 2.6.1.42). Catalysed by branched-chain amino acid aminotransferase: BI364_02635, BI364_16615.
6. New starting compound: 2-Oxobutanoate => (S)-2-Aceto-2-hydroxybutanoate. Pyruvate + 2-Oxobutanoate <=> (S)-2-Aceto-2-hydroxybutanoate + CO2 (R08648, EC 2.2.1.6). Catalysed by acetolactate synthase I/II/III large subunit: BI364_03110, BI364_10935; acetolactate synthase I/III small subunit: BI364_10930.
7. (S)-2-Aceto-2-hydroxybutanoate <=> (R)-3-Hydroxy-3-methyl-2-oxopentanoate (R05069, EC 1.1.1.86). Catalysed by ketol-acid reductoisomerase: BI364_10925.
8. (R)-3-Hydroxy-3-methyl-2-oxopentanoate => (R)-2,3-Dihydroxy-3-methylpentanoate. (R)-2,3-Dihydroxy-3-methylpentanoate + NADP+ <=> (R)-3-Hydroxy-3-methyl-2-oxopentanoate + NADPH + H+ (R05068, EC 1.1.1.86). Catalysed by ketol-acid reductoisomerase: BI364_10925.
9. (R)-2,3-Dihydroxy-3-methylpentanoate => (S)-3-Methyl-2-oxopentanoic acid. (R)-2,3-Dihydroxy-3-methylpentanoate <=> (S)-3-Methyl-2-oxopentanoic acid + H2O (R05070, EC 4.2.1.9). Catalysed by dihydroxy-acid dehydratase: BI364_04410.
10. (S)-3-Methyl-2-oxopentanoic acid <=> L-Isoleucine. L-Isoleucine + 2-Oxoglutarate <=> (S)-3-Methyl-2-oxopentanoic acid + L-Glutamate (R02199, EC 2.6.1.42). Catalysed by branched-chain amino acid aminotransferase: BI364_02635, BI364_16615.

## Citrate cycle, first carbon oxidation, oxaloacetate => 2-oxoglutarate (module M00010, complete in this genome)
1. Oxaloacetate + Acetyl-CoA => Citrate. Citrate + CoA <=> Acetyl-CoA + H2O + Oxaloacetate (R00351, EC 2.3.3.1). Catalysed by citrate synthase: BI364_10865.
2. Citrate => Isocitrate. Citrate <=> cis-Aconitate + H2O (R01325, EC 4.2.1.3). Catalysed by aconitate hydratase: BI364_09185. Then: Isocitrate <=> cis-Aconitate + H2O (R01900, EC 4.2.1.3). Catalysed by aconitate hydratase: BI364_09185. Alternatively: Citrate <=> Isocitrate (R01324, EC 4.2.1.3). Catalysed by aconitate hydratase: BI364_09185.
3. Isocitrate => 2-Oxoglutarate. Isocitrate + NADP+ <=> Oxalosuccinate + NADPH + H+ (R01899, EC 1.1.1.42). Catalysed by isocitrate dehydrogenase: BI364_09165. Then: Oxalosuccinate <=> 2-Oxoglutarate + CO2 (R00268, EC 1.1.1.42). Catalysed by isocitrate dehydrogenase: BI364_09165. Alternatively: Isocitrate + NADP+ <=> 2-Oxoglutarate + CO2 + NADPH + H+ (R00267, EC 1.1.1.42). Catalysed by isocitrate dehydrogenase: BI364_09165.

## Ornithine biosynthesis, glutamate => ornithine (module M00028, complete in this genome)
1. L-Glutamate => N-Acetyl-L-glutamate. Acetyl-CoA + L-Glutamate <=> CoA + N-Acetyl-L-glutamate (R00259, EC 2.3.1.1). Catalysed by glutamate N-acetyltransferase / amino-acid N-acetyltransferase: BI364_14485; amino-acid N-acetyltransferase: BI364_04000.
2. N-Acetyl-L-glutamate => N-Acetyl-L-glutamate 5-phosphate. ATP + N-Acetyl-L-glutamate <=> ADP + N-Acetyl-L-glutamate 5-phosphate (R02649, EC 2.7.2.8). Catalysed by acetylglutamate kinase: BI364_00575.
3. N-Acetyl-L-glutamate 5-phosphate => N-Acetyl-L-glutamate 5-semialdehyde. N-Acetyl-L-glutamate 5-semialdehyde + Orthophosphate + NADP+ <=> N-Acetyl-L-glutamate 5-phosphate + NADPH + H+ (R03443, EC 1.2.1.38). Catalysed by N-acetyl-gamma-glutamyl-phosphate reductase: BI364_03645.
4. N-Acetyl-L-glutamate 5-semialdehyde => N-Acetylornithine. N-Acetylornithine + 2-Oxoglutarate <=> N-Acetyl-L-glutamate 5-semialdehyde + L-Glutamate (R02283, EC 2.6.1.11). Catalysed by acetylornithine/N-succinyldiaminopimelate aminotransferase: BI364_03860.
5. N-Acetylornithine => L-Ornithine. N-Acetylornithine + H2O <=> Acetate + L-Ornithine (R00669, EC 3.5.1.16). Catalysed by acetylornithine deacetylase: BI364_04005. Alternatively: N-Acetylornithine + L-Glutamate <=> L-Ornithine + N-Acetyl-L-glutamate (R02282, EC 2.3.1.35). Catalysed by glutamate N-acetyltransferase / amino-acid N-acetyltransferase: BI364_14485.

## Ectoine biosynthesis, aspartate => ectoine (module M00033, complete in this genome)
1. L-Aspartate => 4-Phospho-L-aspartate. ATP + L-Aspartate <=> ADP + 4-Phospho-L-aspartate (R00480, EC 2.7.2.4). Catalysed by aspartate kinase: BI364_13365.
2. 4-Phospho-L-aspartate => L-Aspartate 4-semialdehyde. L-Aspartate 4-semialdehyde + Orthophosphate + NADP+ <=> 4-Phospho-L-aspartate + NADPH + H+ (R02291, EC 1.2.1.11). Catalysed by aspartate-semialdehyde dehydrogenase: BI364_05405, BI364_05410.
3. L-Aspartate 4-semialdehyde => L-2,4-Diaminobutanoate. L-Glutamate + L-Aspartate 4-semialdehyde <=> 2-Oxoglutarate + L-2,4-Diaminobutanoate (R06977, EC 2.6.1.76). Catalysed by diaminobutyrate-2-oxoglutarate transaminase: BI364_14135.
4. L-2,4-Diaminobutanoate => N(gamma)-Acetyldiaminobutyrate. L-2,4-Diaminobutanoate + Acetyl-CoA <=> N(gamma)-Acetyldiaminobutyrate + CoA (R06978, EC 2.3.1.178). Catalysed by L-2,4-diaminobutyric acid acetyltransferase: BI364_14140.
5. N(gamma)-Acetyldiaminobutyrate => Ectoine. N(gamma)-Acetyldiaminobutyrate <=> H2O + Ectoine (R06979, EC 4.2.1.108). Catalysed by L-ectoine synthase: ectC (BI364_14130).

## Leucine biosynthesis, 2-oxoisovalerate => 2-oxoisocaproate (module M00432, partly present)
1. 3-Methyl-2-oxobutanoic acid + Acetyl-CoA => alpha-Isopropylmalate. alpha-Isopropylmalate + CoA <=> Acetyl-CoA + 3-Methyl-2-oxobutanoic acid + H2O (R01213, EC 2.3.3.13). Catalysed by 2-isopropylmalate synthase: BI364_10890, BI364_16585.
2. alpha-Isopropylmalate => (2R,3S)-3-Isopropylmalate. alpha-Isopropylmalate <=> 2-Isopropylmaleate + H2O (R03968, EC 4.2.1.33). Catalysed by 3-isopropylmalate/(R)-2-methylmalate dehydratase large subunit: BI364_05385; 3-isopropylmalate/(R)-2-methylmalate dehydratase small subunit: BI364_05390. Then: (2R,3S)-3-Isopropylmalate <=> 2-Isopropylmaleate + H2O (R04001, EC 4.2.1.33). Catalysed by 3-isopropylmalate/(R)-2-methylmalate dehydratase large subunit: BI364_05385; 3-isopropylmalate/(R)-2-methylmalate dehydratase small subunit: BI364_05390.
3. (2R,3S)-3-Isopropylmalate => 4-Methyl-2-oxopentanoate. Reaction R04426 then R01652. No gene is listed for this step.

## Further reactions
(R)-2-Methylmalate => 2-Methylmaleate. (R)-2-Methylmalate <=> 2-Methylmaleate + H2O (R03896, EC 4.2.1.35). Catalysed by 3-isopropylmalate/(R)-2-methylmalate dehydratase large subunit: BI364_05385; 3-isopropylmalate/(R)-2-methylmalate dehydratase small subunit: BI364_05390.
2-Methylmaleate => D-erythro-3-Methylmalate. 2-Methylmaleate + H2O <=> D-erythro-3-Methylmalate (R03898, EC 4.2.1.35). Catalysed by 3-isopropylmalate/(R)-2-methylmalate dehydratase large subunit: BI364_05385; 3-isopropylmalate/(R)-2-methylmalate dehydratase small subunit: BI364_05390.
Links 2-Oxoglutarate + L-Phenylalanine and L-Glutamate + Phenylpyruvate. L-Phenylalanine + 2-Oxoglutarate <=> Phenylpyruvate + L-Glutamate (R00694, EC 2.6.1.1). Catalysed by aspartate aminotransferase: BI364_07580.
Links 2-Oxoglutarate + L-Tyrosine and L-Glutamate + 3-(4-Hydroxyphenyl)pyruvate. L-Tyrosine + 2-Oxoglutarate <=> 3-(4-Hydroxyphenyl)pyruvate + L-Glutamate (R00734, EC 2.6.1.1). Catalysed by aspartate aminotransferase: BI364_07580.
2-Oxoglutarate => Succinyl-CoA. 2-Oxoglutarate + CoA + NAD+ <=> Succinyl-CoA + CO2 + NADH + H+ (R08549, EC 1.2.1.105). Catalysed by 2-oxoglutarate dehydrogenase E1 component: BI364_00225; dihydrolipoyl dehydrogenase: BI364_00215, BI364_03900, BI364_12150; 2-oxoglutarate dehydrogenase E2 component (dihydrolipoamide succinyltransferase): BI364_00220.
2-Oxoadipate => Glutaryl-CoA. 2-Oxoadipate + CoA + NAD+ <=> Glutaryl-CoA + CO2 + NADH + H+ (R01933, EC 1.2.1.-). Catalysed by dihydrolipoyl dehydrogenase: BI364_00215, BI364_03900, BI364_12150; 2-oxoglutarate dehydrogenase E2 component (dihydrolipoamide succinyltransferase): BI364_00220.
Pyruvate => Acetyl-CoA. Pyruvate + CoA + NAD+ <=> Acetyl-CoA + CO2 + NADH + H+ (R00209, EC 1.2.1.104). Catalysed by pyruvate dehydrogenase E1 component: BI364_03890; dihydrolipoyl dehydrogenase: BI364_00215, BI364_03900, BI364_12150; pyruvate dehydrogenase E2 component (dihydrolipoyllysine-residue acetyltransferase): BI364_03895.
3-Methyl-2-oxobutanoic acid => 2-Methylpropanoyl-CoA. 3-Methyl-2-oxobutanoic acid + CoA + NAD+ <=> 2-Methylpropanoyl-CoA + CO2 + NADH + H+ (R01210, EC 1.2.1.25). Catalysed by dihydrolipoyl dehydrogenase: BI364_00215, BI364_03900, BI364_12150.
2-Oxobutanoate <=> (S)-2-Aminobutanoate. (S)-2-Aminobutanoate + 2-Oxoglutarate <=> 2-Oxobutanoate + L-Glutamate (R10991, EC 2.6.1.42). Catalysed by branched-chain amino acid aminotransferase: BI364_02635, BI364_16615.
(S)-3-Methyl-2-oxopentanoic acid => (S)-2-Methylbutanoyl-CoA. (S)-3-Methyl-2-oxopentanoic acid + CoA + NAD+ <=> (S)-2-Methylbutanoyl-CoA + CO2 + NADH + H+ (R03171, EC 1.2.1.25). Catalysed by dihydrolipoyl dehydrogenase: BI364_00215, BI364_03900, BI364_12150.
Oxaloacetate <=> L-Aspartate. L-Aspartate + 2-Oxoglutarate <=> Oxaloacetate + L-Glutamate (R00355, EC 2.6.1.1). Catalysed by aspartate aminotransferase: BI364_07580.
alpha-Isopropylmalate => (2R,3S)-3-Isopropylmalate. (2R,3S)-3-Isopropylmalate <=> alpha-Isopropylmalate (R10170, EC 4.2.1.33). Catalysed by 3-isopropylmalate/(R)-2-methylmalate dehydratase large subunit: BI364_05385; 3-isopropylmalate/(R)-2-methylmalate dehydratase small subunit: BI364_05390.
4-Methyl-2-oxopentanoate <=> L-Leucine. L-Leucine + 2-Oxoglutarate <=> 4-Methyl-2-oxopentanoate + L-Glutamate (R01090, EC 2.6.1.42). Catalysed by branched-chain amino acid aminotransferase: BI364_02635, BI364_16615.
4-Methyl-2-oxopentanoate => 3-Methylbutanoyl-CoA. 4-Methyl-2-oxopentanoate + CoA + NAD+ <=> 3-Methylbutanoyl-CoA + CO2 + NADH + H+ (R01651, EC 1.2.1.25). Catalysed by dihydrolipoyl dehydrogenase: BI364_00215, BI364_03900, BI364_12150.
L-Alanine <=> Pyruvate. L-Alanine + Glyoxylate <=> Pyruvate + Glycine (R00369, EC 2.6.1.44). Catalysed by alanine-glyoxylate transaminase / serine-glyoxylate transaminase / serine-pyruvate transaminase: BI364_10600.
2-(2'-Methylthio)ethylmalic acid <=> 3-(2'-Methylthio)ethylmalic acid (R08620, EC 4.2.1.170). Catalysed by 3-isopropylmalate/(R)-2-methylmalate dehydratase large subunit: BI364_05385.
Links 2-Oxo-5-methylthiopentanoic acid and Homomethionine. 2-Oxo-5-methylthiopentanoic acid + L-Amino acid <=> Homomethionine + 2-Oxo acid (R08622, EC 2.6.1.-). Catalysed by branched-chain amino acid aminotransferase: BI364_02635, BI364_16615.
2-(3'-Methylthio)propylmalic acid <=> 3-(3'-Methylthio)propylmalic acid (R08624, EC 4.2.1.170). Catalysed by 3-isopropylmalate/(R)-2-methylmalate dehydratase large subunit: BI364_05385.
Links 2-Oxo-6-methylthiohexanoic acid and Dihomomethionine. 2-Oxo-6-methylthiohexanoic acid + L-Amino acid <=> Dihomomethionine + 2-Oxo acid (R08626, EC 2.6.1.-). Catalysed by branched-chain amino acid aminotransferase: BI364_02635, BI364_16615.
2-(4'-Methylthio)butylmalic acid <=> 3-(4'-Methylthio)butylmalic acid (R08628, EC 4.2.1.170). Catalysed by 3-isopropylmalate/(R)-2-methylmalate dehydratase large subunit: BI364_05385.
2-(5'-Methylthio)pentylmalic acid <=> 3-(5'-Methylthio)pentylmalic acid (R08634, EC 4.2.1.170). Catalysed by 3-isopropylmalate/(R)-2-methylmalate dehydratase large subunit: BI364_05385.
2-(6'-Methylthio)hexylmalic acid <=> 3-(6'-Methylthio)hexylmalic acid (R08641, EC 4.2.1.170). Catalysed by 3-isopropylmalate/(R)-2-methylmalate dehydratase large subunit: BI364_05385.
2-(7'-Methylthio)heptylmalic acid <=> 3-(7'-Methylthio)heptylmalic acid (R08645, EC 4.2.1.170). Catalysed by 3-isopropylmalate/(R)-2-methylmalate dehydratase large subunit: BI364_05385.

## Modules complete in this genome
Valine/isoleucine biosynthesis, pyruvate => valine / 2-oxobutanoate => isoleucine (M00019)
Ornithine biosynthesis, glutamate => ornithine (M00028)
Ectoine biosynthesis, aspartate => ectoine (M00033)
Citrate cycle, first carbon oxidation, oxaloacetate => 2-oxoglutarate (M00010)
Citrate cycle, second carbon oxidation, 2-oxoglutarate => oxaloacetate (M00011)
Pyruvate oxidation, pyruvate => acetyl-CoA (M00307)

## Related pathways
Citrate cycle (TCA cycle); Arginine biosynthesis; Alanine, aspartate and glutamate metabolism; Glycine, serine and threonine metabolism; Cysteine and methionine metabolism; Valine, leucine and isoleucine biosynthesis; Lysine biosynthesis; Lysine degradation; Pyruvate metabolism; Propanoate metabolism; Methane metabolism
